1124_or_mb1_mdr_rdr_dp_mb2_lib_bz_fix (JorgeAEP/JorgeEspejel_MasterThesis), a genome-scale metabolic model of an organism or community that the file does not name: subsystems with one or two reactions
The model file names no subsystems; reactions are grouped by the subsystem or pathway that their identifiers have in BiGG, VMH, KEGG or MetaCyc, so a group may be only a fragment of its pathway.

1 2 Propanediol Catabolism
1. R Propane 1 2 diol dehydratase (12PPDRDH)
   (R)-Propane-1,2-diol -> H2O + Propanal  (cytosol)

Alternate Carbon
1. 1,3-propanediol dehydrogenase (13PPDH2_1)
   H+ + L-Lactaldehyde + Nicotinamide adenine dinucleotide phosphate - reduced <-> 1,3-Propanediol + Nicotinamide adenine dinucleotide phosphate  (cytosol)
   Genes: NDLJNA_02493

Alternate Carbon and Nitrogen source, Dipeptide Metabolism
1. 1 Pyrroline 2 carboxylate cyclation (1P2CBXLCYCL)
   5-Amino-2-oxopentanoate <-> 1-Pyrroline-2-carboxylate + H2O + H+  (cytosol)
   Genes: none (spontaneous)

Pantothenate and CoA biosynthesis
1. 2-dehydropantoate formaldehyde-lyase (3-methyl-2-oxobutanoate-forming) (2DHPFALDL), EC 2.1.2.11, 4.1.2.12
   2-Dehydropantoate <-> 3-Methyl-2-oxobutanoate + Formaldehyde  (cytosol)
   Genes: NDLJNA_03639
2. Pantoate---beta-alanine ligase (PBAL), EC 6.3.2.1
   Beta-Alanine + ATP + (R)-Pantoate -> AMP + H+ + (R)-Pantothenate + Diphosphate  (cytosol)
   Genes: NDLJNA_02421

Ubiquinone and other terpenoid-quinone biosynthesis
1. 2 succinyl 6 hydroxy 2 4 cyclohexadiene 1 carboxylate synthase (2S6HCCi), EC 2.2.1.9, 2.5.1.64, 4.1.1.71, 4.1.3.-, 4.2.99.20
   2-Oxoglutarate + H+ + Isochorismate <-> 2-Succinyl-6-hydroxy-2,4-cyclohexadiene-1-carboxylate + CO2 + Pyruvate  (cytosol)
   Genes: NDLJNA_04465

PHAs Metabolism
1. 3 Hydroxyacyl ACPCoA Transacylase (3HAACOAT140)
   (R)-3-Hydroxytetradecanoyl-[acyl-carrier protein] + Coenzyme A <-> Acyl carrier protein + (R)-3-hydroxytetradecanoyl-coa  (cytosol)
2. R 3 Hydroxyacid Acyl CoA Synthetase  C140 (ACSPHAC140)
   3 Hydroxytetradecanoic acid + ATP + Coenzyme A -> (R)-3-hydroxytetradecanoyl-coa + AMP + Diphosphate  (cytosol)

Benzoate degradation
1. 3-oxoadipyl-CoA thiolase (3OXCOAT), EC 2.3.1.16, 2.3.1.174
   Coenzyme A + 3-Oxoadipyl-CoA -> Acetyl-CoA + Succinyl-CoA  (cytosol)

Urea cycle and metabolism of amino groups
1. 4-Aminobutyraldehyde:NAD+ oxidoreductase (4ABUTD), EC 1.2.1.3
   4-Aminobutanal + H2O + Nicotinamide adenine dinucleotide phosphate <-> 4-Aminobutanoate + 2 H+ + Nicotinamide adenine dinucleotide phosphate - reduced  (cytosol)
   Genes: NDLJNA_01644 or NDLJNA_04639

Aromatic Acid Breakdown
1. Aldehyde dehydrogenase  4 hydroxyphenylacetaldehyde  NAD (4HALDD), EC 1.2.1.53
   4-Hydroxyphenylacetaldehyde + H2O + Nicotinamide adenine dinucleotide <-> 4-Hydroxyphenylacetate + 2 H+ + Nicotinamide adenine dinucleotide - reduced  (cytosol)
   Genes: NDLJNA_03637
2. OPET decarboxylase (OPETDC)
   5-Carboxy-2-oxohept-3-enedioate + H+ -> 2-Hydroxyhepta-2-4-dienedioate + CO2  (cytosol)
   Genes: NDLJNA_02763

Cofactor and Prosthetic Group Biosynthesis, Thiamine Metabolism
1. 4 hydroxy benzyl alcohol dehydrogenase (4HBADH)
   4-Hydroxy-benzyl alcohol + Nicotinamide adenine dinucleotide <-> 4-Hydroxybenzaldehyde + H+ + Nicotinamide adenine dinucleotide - reduced  (cytosol)

Pentose and glucuronate interconversions
1. Alpha-N-arabinofuranosidase (ABFA)
   Alpha-L-Arabinan (3 subunits) + 2 H2O -> 3 L-Arabinose  (extracellular space)
   Genes: NDLJNA_04013

Aminosugars metabolism
1. Phosphoacetylglucosamine mutase (ACGAMPM), EC 5.4.2.3
   N-Acetyl-D-glucosamine 6-phosphate <-> N-Acetyl-D-glucosamine 1-phosphate  (cytosol)

Vitamins and Cofactor Biosynthesis
1. Acyl Carrier Protein Synthase (ACPS), EC 3.6.1.-
   Coenzyme A + H2O -> 2 H+ + Pantetheine 4'-phosphate + Adenosine 3',5'-bisphosphate  (cytosol)
   Genes: NDLJNA_00813
2. Phosphopantothenate-cysteine ligase (PPNCL), EC 6.3.2.5
   D-4'-Phosphopantothenate + CTP + L-Cysteine -> N-((R)-4-Phosphopantothenoyl)-L-cysteine + CDP + H+ + Phosphate  (cytosol)
   Genes: NDLJNA_00324

Vitamins & Cofactor Biosynthesis
1. [acyl-carrier-protein] phosphodiesterase (ACPpds), EC 3.1.4.14
   Acyl carrier protein + H2O -> Apoprotein + 2 H+ + Pantetheine 4'-phosphate  (cytosol)
   Genes: NDLJNA_00162

Alternate Carbon, Butanediol Metabolism
1. Acetoin dehydrogenase (ACTD2)
   R Acetoin + Coenzyme A + Nicotinamide adenine dinucleotide -> Acetaldehyde + Acetyl-CoA + H+ + Nicotinamide adenine dinucleotide - reduced  (cytosol)
   Genes: NDLJNA_01801 or NDLJNA_02207 or NDLJNA_02567

Coenzymes and prosthetic groups
1. 4 amino 5 hydroxymethyl 2 methylpyrimidine synthetase (AHMMPS_1)
   5-amino-1-(5-phospho-D-ribosyl)imidazole + H2O -> 4-Amino-5-hydroxymethyl-2-methylpyrimidine + Glycolaldehyde + 0.5 O2 + Phosphate  (cytosol)
   Genes: NDLJNA_01673 or NDLJNA_04653

IMP Biosynthesis
1. Phosphoribosylaminoimidazole carboxylase (AIRCr), EC 4.1.1.21
   5-amino-1-(5-phospho-D-ribosyl)imidazole + CO2 <-> 5-amino-1-(5-phospho-D-ribosyl)imidazole-4-carboxylate + H+  (cytosol)
   Genes: NDLJNA_04047 or (NDLJNA_02863 and NDLJNA_02864)

Glycerolipid metabolism
1. Alcohol dehydrogenase  glycerol  NADP (ALCD19y), EC 1.1.1.2, 1.1.1.21, 1.1.1.372, 1.1.1.72
   D-Glyceraldehyde + H+ + Nicotinamide adenine dinucleotide phosphate - reduced <-> Glycerol + Nicotinamide adenine dinucleotide phosphate  (cytosol)
   Genes: NDLJNA_03733
2. D-Glyceraldehyde dehydrogenase (GLYALDDr), EC 1.2.1.3
   D-Glyceraldehyde + H2O + Nicotinamide adenine dinucleotide -> (R)-Glycerate + 2 H+ + Nicotinamide adenine dinucleotide - reduced  (cytosol)
   Genes: NDLJNA_01644 or NDLJNA_03637 or NDLJNA_04639

Redox Metabolism
1. Aldehyde dehydrogenase  formaldehyde  NAD (ALDD1), EC 1.2.1.46
   Formaldehyde + H2O + Nicotinamide adenine dinucleotide -> Formate + 2 H+ + Nicotinamide adenine dinucleotide - reduced  (cytosol)
   Genes: NDLJNA_03930

Alanine, aspartate and glutamate metabolism
1. Acetamidase (AMID_1), EC 3.5.1.4
   Acetamide + H2O -> Acetate + Ammonium  (cytosol)
   Genes: NDLJNA_02375

Propanoate metabolism
1. APAT_1
   ATP + Propionate (n-C3:0) <-> Diphosphate + Propionyladenylate  (cytosol)
   Genes: NDLJNA_04552
2. PACPT_1
   Coenzyme A + Propionyladenylate <-> AMP + Propanoyl-CoA  (cytosol)
   Genes: NDLJNA_04552

Urea cycle/amino group metabolism
1. Arginase (ARGN), EC 3.5.3.1
   L-Arginine + H2O -> Ornithine + Urea  (cytosol)
   Genes: NDLJNA_03667

Cell Envelope Biosynthesis, Cellulose Metabolism
1. Beta glucosidase  periplasmic (BGLApp)
   Cellobiose + H2O -> 2 D-Glucose  (periplasm)
   Genes: NDLJNA_00385

Lysine degradation
1. BUTCT2
   Acetoacetate + Butanoyl-CoA -> Acetoacetyl-CoA + Butyrate (n-C4:0)  (cytosol)
2. OGDE1
   2 Oxoadipate + Lipoamide + H+ -> S-Glutaryldihydrolipoamide + CO2  (cytosol)
   Genes: NDLJNA_02050 or NDLJNA_02051

ROS Detoxification
1. Catalase (CAT), EC 1.11.1.21, 1.11.1.6
   2 Hydrogen peroxide -> 2 H2O + O2  (cytosol)
   Genes: NDLJNA_00170 or NDLJNA_03556 or NDLJNA_03939
2. Superoxide dismutase (SPODM), EC 1.15.1.1
   2 H+ + 2 Superoxide anion -> Hydrogen peroxide + O2  (cytosol)
   Genes: NDLJNA_00577 or NDLJNA_02145 or NDLJNA_03594

Other function
1. Choline dehydrogenase  FAD dependent (CHOLD2), EC 1.1.99.1
   Choline + Flavin adenine dinucleotide oxidized -> Betaine aldehyde + Flavin adenine dinucleotide reduced  (cytosol)

Oxidoreduction of electron transfer metabolites
1. CO2FO
   H2O + Carbon monoxide + Oxidized ferredoxin -> CO2 + 2 H+ + Reduced ferredoxin  (cytosol)
   Genes: NDLJNA_03100

Carbon metabolism
1. MNXR26399 (COCO2)
   Carbon monoxide + 2 Oxidized ferredoxin + H2O <-> CO2 + 2 Reduced ferredoxin + 2 H+  (cytosol)
   Genes: NDLJNA_04230

Sulfite metabolism
1. Cyanide sulfurtransferase (CYANST), EC 2.8.1.1
   Hydrogen cyanide + Thiosulfate -> H+ + Sulfite + Thiocyanate  (cytosol)
   Genes: NDLJNA_00550
2. 3-Mercaptopyruvate:Cyanide Sulfurtransferase (HMR_6515)
   Mercaptopyruvate + Sulfite -> Pyruvate + Thiosulfate  (cytosol)

Aromatic Compounds Degradation, Phenylacetyl CoA Catabolom
1. Cytochrome c reductase  pqq dependent (CYO4pp)
   2 Ferricytochrome c C42H52FeN8O6S2 [cytosol] + Reduced pyrroloquinoline-quinone [periplasm] -> 2 Ferrocytochrome c C42H53FeN8O6S2 [cytosol] + Pyrroloquinoline-quinone [periplasm] + 2 H+ [periplasm]
2. Phenethylamine pqq  oxidoreductase  deaminating (PEAMNO2pp)
   H2O + Phenethylamine + Pyrroloquinoline-quinone -> Ammonium + Phenylacetaldehyde + Reduced pyrroloquinoline-quinone  (periplasm)
   Genes: NDLJNA_04405

Membrane bioenergetics
1. Menaquinol oxidase  71 protons (CYTB_B2)
   2 H+ [cytosol] + Menaquinol 7 [cytosol] + 0.5 O2 [cytosol] -> H2O [cytosol] + 2 H+ [extracellular space] + Menaquinone 7 [cytosol]
   Genes: NDLJNA_03488 or (NDLJNA_01609 and NDLJNA_01613)
2. Nitrate reductase (NTR3B)
   2 H+ [cytosol] + Menaquinol 7 [cytosol] + Nitrate [cytosol] -> H2O [cytosol] + 2 H+ [extracellular space] + Menaquinone 7 [cytosol] + Nitrite [cytosol]
   Genes: NDLJNA_03698

Fatty acid biosynthesis
1. PG160 desaturase  pg C160  pg C161d9 (DESATPG160)
   2 H+ + 2 Nicotinamide adenine dinucleotide phosphate - reduced + 2 O2 + Phosphatidylglycerol (dihexadecanoyl, n-C16:0) -> 4 H2O + 2 Nicotinamide adenine dinucleotide phosphate + Phosphatidylglycerol (dihexadec-9-enoyl, n-C16:1)  (cytosol)

Glyoxylate Metabolism
1. Dehydroglycine Hydratase (DHGLYH)
   Dehydroglycine + H2O + H+ -> Glyoxylate + Ammonium  (cytosol)
   Genes: none (spontaneous)

Pyrimidine metabolism (De novo)
1. DHR_1
   N-Carbamoyl-L-aspartate + H+ <-> (S)-Dihydroorotate + H2O  (cytosol)

Alternate Carbon, Ascorbate and Aldarate Metabolism
1. Ketoglutarate semialdehyde dehydrogenase (DOPDH)
   2 5 Dioxopentanoate + H2O + Nicotinamide adenine dinucleotide phosphate <-> 2-Oxoglutarate + 2 H+ + Nicotinamide adenine dinucleotide phosphate - reduced  (cytosol)
   Genes: NDLJNA_01156

Fatty acid activation
1. Fatty-acid--CoA ligase (octanoate) (FACOAL80), EC 6.2.1.3
   ATP + Coenzyme A + Octanoate (n-C8:0) -> AMP + Octanoyl-CoA (n-C8:0CoA) + Diphosphate  (cytosol)

Methane metabolism
1. Formate dehydrogenase (FDH), EC 1.2.1.2
   Formate + Nicotinamide adenine dinucleotide -> CO2 + Nicotinamide adenine dinucleotide - reduced  (cytosol)
   Genes: NDLJNA_04668 and NDLJNA_04669

One carbon pool by folate
1. Glycine cleavage complex (GCCb), EC 2.1.2.10
   S Aminomethyldihydrolipoylprotein + 5,6,7,8-Tetrahydrofolate -> Dihydrolipolprotein + 5,10-Methylenetetrahydrofolate + Ammonium  (cytosol)
   Genes: NDLJNA_00610

Vitamin B12 and protoheme metabolism
1. GDOCBIK
   Adenosyl cobinamide + GTP <-> Adenosyl cobinamide phosphate + GDP + H+  (cytosol)
   Genes: NDLJNA_03189

Membrane Metabolism
1. GGLUCT2
   5 L Glutamyl L alanine -> 5-Oxoproline + L-Alanine  (cytosol)

Glucan Metabolism
1. Glucan hydrolysis by beta-1,4- and beta-1,3 glucosidase (GLS)
   Beta-1,3/1,4-glucan (Barley, n=4, Glc beta1->3,4 Glc) + 3 H2O -> 4 D-Glucose  (cytosol)
   Genes: NDLJNA_00255 or NDLJNA_00772 or NDLJNA_01213
2. Glucan hydrolysis by beta-1,4- and beta-1,3 glucosidase (GLS2)
   Beta-1,3/1,4-glucan (Barley, n=6, Glc beta1->3,4 Glc) + 5 H2O -> 6 D-Glucose  (cytosol)
   Genes: NDLJNA_00255 or NDLJNA_00772 or NDLJNA_01213

Putative Transporters
1. 4-aminobutyrate/glutamate antiport (GLUABUTt7)
   4-Aminobutanoate [cytosol] + L-Glutamate [extracellular space] <-> 4-Aminobutanoate [extracellular space] + L-Glutamate [cytosol]

Amino acid metabolism: Alanine, Aspartate and Glutamate metabolism
1. Glutamate synthase (ferredoxin) (GLUSfx)
   2-Oxoglutarate + 2 Reduced ferredoxin + L-Glutamine + 2 H+ -> 2 Oxidized ferredoxin + 2 L-Glutamate  (cytosol)
   Genes: NDLJNA_00797

Photorespiration/Glyoxylate Degredation
1. Gylcine dehydrogenase (deamidating) (GLYDHDA)
   Glyoxylate + H+ + Nicotinamide adenine dinucleotide - reduced + Ammonium -> Glycine + H2O + Nicotinamide adenine dinucleotide  (cytosol)
   Genes: NDLJNA_03266

Calvin cycle/Pentose phosphate pathway
1. Glyoxalase I; Ni-dependent (GLYOX_1), EC 4.4.1.5
   (R)-S-Lactoylglutathione <-> Reduced glutathione + Methylglyoxal  (cytosol)
   Genes: NDLJNA_03943

Glutathione metabolism
1. Glutathione peridoxase (GTHPi), EC 1.11.1.9
   2 Reduced glutathione + Hydrogen peroxide -> Oxidized glutathione + 2 H2O  (cytosol)
   Genes: NDLJNA_04462 or NDLJNA_04666
2. 5-Oxoproline amidohydrolase (ATP-hydrolysing) (ir) (OPAH), EC 3.5.2.9
   5-Oxoproline + ATP + 2 H2O -> ADP + L-Glutamate + H+ + Phosphate  (cytosol)

Cholesterol metabolism
1. Hydroxymethylglutaryl CoA synthase (HMGCOAS), EC 2.3.3.10
   Acetoacetyl-CoA + Acetyl-CoA + H2O -> Coenzyme A + H+ + Hydroxymethylglutaryl CoA  (cytosol)
   Genes: NDLJNA_02580

Terpenoid backbone biosynthesis
1. Hydroxymethylglutaryl-CoA lyase (HMGL), EC 4.1.3.4
   Hydroxymethylglutaryl CoA -> Acetoacetate + Acetyl-CoA  (cytosol)
   Genes: NDLJNA_00980 or NDLJNA_02624

Fatty acid elongation
1. B-ketoacyl synthetase (palmitate, n-C16:0) (KAS8), EC 2.3.1.41, 2.3.1.85
   Acetyl-CoA + 20 H+ + 7 Malonyl CoA + 14 Nicotinamide adenine dinucleotide phosphate - reduced -> 7 CO2 + 8 Coenzyme A + 6 H2O + Hexadecanoate (n-C16:0) + 14 Nicotinamide adenine dinucleotide phosphate  (cytosol)
   Genes: (NDLJNA_02135 and NDLJNA_02848) or (NDLJNA_01541 and NDLJNA_02135 and NDLJNA_04582)

L-alpha-aminoadipic acid (L-AAA) biosynthesis
1. R00457 (LAT)
   2-Oxoglutarate + L-Lysine <-> L 2 Aminoadipate 6 semialdehyde + L-Glutamate  (cytosol)

Respiratory chain
1. LDH D1 (LDH_D1)
   D-Lactate + Menaquinone 6 -> Menaquinol 6 + Pyruvate  (cytosol)
   Genes: NDLJNA_01063
2. NADPHQR
   H+ + Menaquinone 6 + Nicotinamide adenine dinucleotide phosphate - reduced -> Menaquinol 6 + Nicotinamide adenine dinucleotide phosphate  (cytosol)
   Genes: NDLJNA_03732

Laminarine Metabolism
1. Laminaribiase (LMN2)
   H2O + Laminaribiose -> 2 D-Glucose  (cytosol)
   Genes: NDLJNA_00255 or NDLJNA_01213

Cofactor and Prosthetic Group Biosynthesis, Terpenoid backbone biosynthesis
1. 2-C-methyl-D-erythritol 4-phosphate cytidylyltransferase (MEPCT_1)
   2-C-methyl-D-erythritol 4-phosphate + CTP + H+ -> 4-(cytidine 5'-diphospho)-2-C-methyl-D-erythritol + Diphosphate  (cytosol)

Cysteine and methionine metabolism
1. METRR
   L-Methionine <-> D-Methionine  (cytosol)
   Genes: NDLJNA_02588

Nicotinate and nicotinamide metabolism
1. NAPRTase (rev) (NAPRT), EC 2.4.2.11
   H+ + Nicotinate + 5-Phospho-alpha-D-ribose 1-diphosphate <-> Nicotinate D-ribonucleotide + Diphosphate  (cytosol)
   Genes: NDLJNA_00735

Other
1. Ammomnium proton dissociation (NH3c)
   H+ + Ammonia <-> Ammonium  (cytosol)
   Genes: none (spontaneous)

Biomass and maintenance functions
1. Nucleoside-triphosphatase (ATP) (NTP1), EC 3.6.1.15, 3.6.1.3, 3.6.1.5, 3.6.1.8, 3.6.3.1, 3.6.3.10, 3.6.3.11, 3.6.3.12, 3.6.3.14, 3.6.3.15, 3.6.3.16, 3.6.3.17, 3.6.3.18, 3.6.3.19, 3.6.3.2, 3.6.3.20, 3.6.3.21, 3.6.3.22, 3.6.3.23, 3.6.3.24, 3.6.3.25, 3.6.3.26, 3.6.3.27, 3.6.3.28, 3.6.3.29, 3.6.3.3, 3.6.3.30, 3.6.3.31, 3.6.3.32, 3.6.3.33, 3.6.3.34, 3.6.3.35, 3.6.3.36, 3.6.3.37, 3.6.3.38, 3.6.3.39, 3.6.3.4, 3.6.3.40, 3.6.3.41, 3.6.3.42, 3.6.3.43, 3.6.3.44, 3.6.3.46, 3.6.3.47, 3.6.3.48, 3.6.3.49, 3.6.3.5, 3.6.3.50, 3.6.3.51, 3.6.3.52, 3.6.3.53, 3.6.3.54, 3.6.3.6, 3.6.3.7, 3.6.3.8, 3.6.3.9, 3.6.4.1, 3.6.4.10, 3.6.4.11, 3.6.4.12, 3.6.4.13, 3.6.4.2, 3.6.4.3, 3.6.4.4, 3.6.4.5, 3.6.4.6, 3.6.4.7, 3.6.4.8, 3.6.4.9
   ATP + H2O -> ADP + H+ + Phosphate  (cytosol)
   Genes: NDLJNA_00537 or NDLJNA_02706
2. ATP maintenance requirement (ATPM), EC 3.6.1.15, 3.6.1.3, 3.6.1.5
   ATP + H2O -> ADP + H+ + Phosphate  (cytosol)

Nitrite metabolism
1. NTRARz
   Nitrate + Reduced thioredoxin -> H2O + Nitrite + Oxidized thioredoxin  (cytosol)
   Genes: NDLJNA_01076

Stickland Reaction
1. OIVD2E
   (S)-3-Methyl-2-oxopentanoate + Coenzyme A + 4 H+ + Nicotinamide adenine dinucleotide -> CO2 + 2-methylbutanoyl-CoA + Nicotinamide adenine dinucleotide - reduced  (cytosol)

D-Arginine and D-ornithine metabolism
1. ORNR
   Ornithine -> D-Ornithine  (cytosol)
   Genes: NDLJNA_02588

Porphyrin and chlorophyll metabolism
1. PC2DHG
   Dihydrosirohydrochlorin + Nicotinamide adenine dinucleotide phosphate -> Nicotinamide adenine dinucleotide phosphate - reduced + Sirohydrochlorin + H+  (cytosol)
   Genes: NDLJNA_03705

Pyruvate metabolism/TCA Reactions
1. Phosphoenolpyruvate carboxylase (PEPC)
   Bicarbonate + Phosphoenolpyruvate -> Oxaloacetate + Phosphate  (cytosol)
   Genes: NDLJNA_04492

Aromatic Compounds Degradation, Homogentisate pathway
1. L Phenylalanine tetrahydrobiopterinoxygen oxidoreductase  Tetrahydromonapterin (PHETHPTOX3)
   O2 + L-Phenylalanine + Tetrahydromonapterin -> Dihydromonapterin + H2O + L-Tyrosine  (cytosol)
   Genes: NDLJNA_01325

CoA Biosynthesis
1. 4'-Phosphopantothenate:L-cysteine ligase (PPNCL3), EC 6.3.2.5
   D-4'-Phosphopantothenate + ATP + L-Cysteine -> N-((R)-4-Phosphopantothenoyl)-L-cysteine + AMP + H+ + Diphosphate  (cytosol)
   Genes: NDLJNA_00324

Purine metabolism (De novo)
1. Phosphoribosylamine---glycine ligase (PPRGL), EC 6.3.4.13
   ATP + Glycine + 5-Phospho-beta-D-ribosylamine <-> ADP + N1-(5-Phospho-D-ribosyl)glycinamide + H+ + Phosphate  (cytosol)
   Genes: NDLJNA_02235

Pyridoxine Metabolism
1. Pyridoxal oxidase (PYDXO), EC 1.4.3.5
   2 Hydrogen peroxide + Pyridoxamine -> 2 H2O + Ammonium + 0.5 O2 + Pyridoxal  (cytosol)
   Genes: NDLJNA_03848

Transport, ABC system
1. Siroheme transport via ABC system  periplasm to cytosol (SHEME2abcpp)
   ATP [cytosol] + H2O [cytosol] + Siroheme [periplasm] -> ADP [cytosol] + H+ [cytosol] + Phosphate [cytosol] + Siroheme [cytosol]
   Genes: NDLJNA_03193

Glycogen and sucrose metabolism
1. Sucrose phosphate synthase (SPS), EC 2.4.1.14
   D-Fructose 6-phosphate + UDPglucose -> H+ + Sucrose 6-phosphate + UDP  (cytosol)
   Genes: NDLJNA_04373

Aminosugar metabolism
1. UDP-N-acetyl-D-glucosamine 2-epimerase (Hydrolysis) (UAG2EMA), EC 3.2.1.183, 5.1.3.14, 5.1.3.7
   H2O + UDP-N-acetyl-D-glucosamine <-> N-Acetyl-D-mannosamine + H+ + UDP  (cytosol)
   Genes: NDLJNA_03211
2. UDP-N-acetylglucosamine 4-epimerase (UAG4Ei), EC 5.1.3.2, 5.1.3.7
   UDP-N-acetyl-D-glucosamine <-> UDP-N-acetyl-D-galactosamine  (cytosol)
   Genes: NDLJNA_01542 or NDLJNA_02959 or NDLJNA_03211

Channel-type facilitator
1. Cation Diffusion Facilitator (Cdf) Tcdb:2.A.4.2.3 (r2465_1)
   Zinc [extracellular space] -> Zinc [cytosol]
   Genes: NDLJNA_03052 or NDLJNA_03147